Corynebacterium glutamicum ATCC 13032 SEED model (ModelSEED/ProjectNotebooks): Sialic Acid Metabolism
Organism: Corynebacterium glutamicum ATCC 13032
4 reactions and 3 genes.

- Acetyl-CoA + D-Glucosamine1-phosphate -> CoA + H+ + N-Acetyl-D-glucosamine1-phosphate in the cytosol. Acetyl-CoA:D-glucosamine-1-phosphate N-acetyltransferase (EC 2.3.1.157), encoded by peg.830.
- UTP + N-Acetyl-D-glucosamine1-phosphate <-> PPi + UDP-N-acetylglucosamine in the cytosol. UTP:N-acetyl-alpha-D-glucosamine-1-phosphate uridylyltransferase (EC 2.7.7.23), encoded by peg.830.
- N-Acetyl-D-glucosamine 6-phosphate <-> N-Acetylmannosamine 6-phosphate in the cytosol. N-Acetyl-D-glucosamine 6-phosphate 2-epimerase (EC 5.1.3.9), encoded by peg.1413.
- D-Glucosamine1-phosphate <-> D-Glucosamine phosphate in the cytosol. D-Glucosamine 1-phosphate 1,6-phosphomutase (EC 5.4.2.10), encoded by peg.655.

Genes: peg.830, peg.1413, peg.655